Phosphatidylcholine Biosynthesis PC(22:4(7Z,10Z,13Z,16Z)/24:0) (SMP0087162, PW088181)

Organism: Rattus norvegicus
Category: Metabolite Pathway / Metabolic
Propagated by homology from PW015780

Steps
1. PS(22:4(7Z,10Z,13Z,16Z)/24:0) => PE(22:4(7Z,10Z,13Z,16Z)/24:0) + Carbon dioxide; catalyst: Phosphatidylserine decarboxylase proenzyme, mitochondrial (Pisd)
2. Transport: PE(22:4(7Z,10Z,13Z,16Z)/24:0) [Mitochondrial Inner Membrane] => PE(22:4(7Z,10Z,13Z,16Z)/24:0) [Mitochondrial membrane]
3. Transport: PE(22:4(7Z,10Z,13Z,16Z)/24:0) [Endoplasmic Reticulum Membrane] => PE(22:4(7Z,10Z,13Z,16Z)/24:0) [Mitochondrial membrane]
4. PE(22:4(7Z,10Z,13Z,16Z)/24:0) + S-Adenosylmethionine => S-Adenosylhomocysteine + PE-NMe(22:4(7Z,10Z,13Z,16Z)/24:0); catalyst: Phosphatidylethanolamine N-methyltransferase (Pemt)
5. PE-NMe(22:4(7Z,10Z,13Z,16Z)/24:0) + S-Adenosylmethionine => S-Adenosylhomocysteine + PE-NMe2(22:4(7Z,10Z,13Z,16Z)/24:0); catalyst: Phosphatidylethanolamine N-methyltransferase (Pemt); EC 2.1.1.71
6. PE-NMe2(22:4(7Z,10Z,13Z,16Z)/24:0) + S-Adenosylmethionine => S-Adenosylhomocysteine + PC(22:4(7Z,10Z,13Z,16Z)/24:0); catalyst: Phosphatidylethanolamine N-methyltransferase (Pemt); EC 2.1.1.71
7. Transport: PC(22:4(7Z,10Z,13Z,16Z)/24:0) [Endoplasmic Reticulum Membrane] => PC(22:4(7Z,10Z,13Z,16Z)/24:0) [Mitochondrial membrane]
8. Ethanolamine + Adenosine triphosphate => Adenosine diphosphate + Hydrogen Ion + O-Phosphoethanolamine; catalyst: Choline/ethanolamine kinase (Chka); EC 2.7.1.82
9. Cytidine triphosphate + O-Phosphoethanolamine => CDP-Ethanolamine + Pyrophosphate; catalyst: Ethanolamine-phosphate cytidylyltransferase (Pcyt2); EC 2.7.7.14
10. DG(22:4(7Z,10Z,13Z,16Z)/24:0/0:0) + CDP-Ethanolamine => Cytidine monophosphate + PE(22:4(7Z,10Z,13Z,16Z)/24:0); catalyst: Cholinephosphotransferase 1 (Chpt1)
11. Choline + Adenosine triphosphate => Adenosine diphosphate + Phosphorylcholine; catalyst: Choline/ethanolamine kinase (Chka)
12. Cytidine triphosphate + Phosphorylcholine => CDP-Choline + Pyrophosphate; catalyst: Choline-phosphate cytidylyltransferase (Pcyt1a); EC 2.7.7.15
13. DG(22:4(7Z,10Z,13Z,16Z)/24:0/0:0) + CDP-Choline => Cytidine monophosphate + PC(22:4(7Z,10Z,13Z,16Z)/24:0) + Hydrogen Ion; catalyst: Cholinephosphotransferase 1 (Chpt1)

Proteins
Phosphatidylethanolamine N-methyltransferase (Pemt, Q08388); Phosphatidylserine decarboxylase proenzyme, mitochondrial (Pisd, D3ZAW2); Choline-phosphate cytidylyltransferase A (Pcyt1a, P19836); Ethanolamine-phosphate cytidylyltransferase (Pcyt2, O88637); Choline kinase alpha (Chka, Q01134); Cholinephosphotransferase 1 (Chpt1, Q66H21)

Metabolites
Adenosine diphosphate; Adenosine triphosphate; CDP-Choline; CDP-Ethanolamine; Carbon dioxide; Choline; Cytidine monophosphate; Cytidine triphosphate; DG(22:4(7Z,10Z,13Z,16Z)/24:0/0:0); Ethanolamine; Hydrogen Ion; O-Phosphoethanolamine; PC(22:4(7Z,10Z,13Z,16Z)/24:0); PE(22:4(7Z,10Z,13Z,16Z)/24:0); PE-NMe(22:4(7Z,10Z,13Z,16Z)/24:0); PE-NMe2(22:4(7Z,10Z,13Z,16Z)/24:0); PS(22:4(7Z,10Z,13Z,16Z)/24:0); Phosphorylcholine; Pyrophosphate; S-Adenosylhomocysteine; S-Adenosylmethionine

Description
Phosphatidylcholines (PC) are a class of phospholipids that incorporate a phosphocholine headgroup into a diacylglycerol backbone. They are the most abundant phospholipid in eukaryotic cell membranes and has both structural and signalling roles. In eukaryotes, there exist two phosphatidylcholine biosynthesis pathways: the Kennedy pathway and the methylation pathway. The Kennedy pathway begins with the direct phosphorylation of free choline into phosphocholine followed by conversion into CDP-choline and subsequently phosphatidylcholine. It is the major synthesis route in animals. The methylation pathway involves the 3 successive methylations of phosphatidylethanolamine to form phosphatidylcholine. The first reaction of the Kennedy pathway involves the cytosol-localized enzyme choline/ethanolamine kinase catalyzing the conversion of choline into phosphocholine. Second, choline-phosphate cytidylyltransferase, localized to the endoplasmic reticulum membrane, catalyzes the conversion of phosphocholine to CDP-choline. Last, choline/ethanolaminephosphotransferase catalyzes phosphatidylcholine biosynthesis from CDP-choline. It requires either magnesium or manganese ions as cofactors. A parallel Kennedy pathway forms phosphatidylethanolamine from ethanolamine - the only difference being a different enzyme, ethanolamine-phosphate cytidylyltransferase, catalyzing the second step. Phosphatidylethanolamine is also synthesized from phosphatidylserine in the mitochondrial membrane by phosphatidylserine decarboxylase. Phosphatidylethanolamine funnels into the methylation pathway in which phosphatidylethanolamine N-methyltransferase (PEMT) then catalyzes three sequential N-methylation steps to convert phosphatidylethanolamine to phosphatidylcholine. PEMT uses S-adenosyl-L-methionine as a methyl donor.

References
PMID 10493918, PMID 15489334, PMID 22673903, PMID 2166941, PMID 8381041